AGORA2 Propionibacterium sp 5 U 42AFAA: Vitamin B2 metabolism
Organism: Propionibacterium sp 5 U 42AFAA
10 reactions and 7 genes.
Reactions are grouped by the subsystem they have in other AGORA2 strains.

1. 3,4-Dihydroxy-2-butanone-4-phosphate synthase (DB4PS), EC 4.1.99.12
   D-ribulose 5-phosphate(2-) => 3,4-dihydroxy-2-butanone 4-phosphate + Formate + H+  (cytoplasm)
   Genes: HMPREF1003_RS01770 and HMPREF1003_RS01770
   MetaNetX MNXR26412

2. riboflavin synthase (RBFSa), EC 2.5.1.9
   4-(1-D-Ribitylamino)-5-aminouracil + 3,4-dihydroxy-2-butanone 4-phosphate => 6,7-Dimethyl-8-(1-D-ribityl)lumazine + 2 H2O + phosphate  (cytoplasm)
   Genes: HMPREF1003_RS01775
   MetaNetX MNXR82301

3. riboflavin synthase (RBFSb), EC 2.5.1.9
   2 6,7-Dimethyl-8-(1-D-ribityl)lumazine => 4-(1-D-Ribitylamino)-5-aminouracil + Riboflavin  (cytoplasm)
   Genes: HMPREF1003_RS01765
   MetaNetX MNXR84099

4. Riboflavin Kinase (RBFK), EC 2.7.1.26
   ATP + Riboflavin => ADP + FMN + H+  (cytoplasm)
   Genes: HMPREF1003_RS00385 and HMPREF1003_RS00385
   KEGG R00549; MetaNetX MNXR103429

5. FMN Adenylyltransferase (FMNAT), EC 2.7.7.2
   ATP + FMN + H+ => FAD + Diphosphate  (cytoplasm)
   Genes: HMPREF1003_RS00385 and HMPREF1003_RS00385
   Rhea 17240; KEGG R00161; MetaNetX MNXR95501

6. Ferroxidase (FERO), EC 1.16.3.1
   4 Fe2+ + 4 H+ + O2 => 4 Fe3+ + 2 H2O  (cytoplasm)
   Genes: HMPREF1003_RS09975
   MetaNetX MNXR2250

7. GTP cyclohydrolase II (GTPCII), EC 3.5.4.25
   GTP + 3 H2O => 2,5-Diamino-6-hydroxy-4-(5-phosphoribosylamino)-pyrimidine + Formate + 2 H+ + Diphosphate  (cytoplasm)
   Genes: HMPREF1003_RS01770
   MetaNetX MNXR2835

8. diaminohydroxyphosphoribosylaminopyrimidine deaminase (DHPPDA), EC 3.5.4.26
   2,5-Diamino-6-hydroxy-4-(5-phosphoribosylamino)-pyrimidine + H2O + H+ => 5-Amino-6-(5-phosphoribosylamino)uracil + Ammonium  (cytoplasm)
   Genes: HMPREF1003_RS01760 and HMPREF1003_RS01760
   MetaNetX MNXR82287

9. 5-amino-6-(5-phosphoribosylamino)uracil reductase (APRAUR), EC 1.1.1.193
   5-Amino-6-(5-phosphoribosylamino)uracil + H+ + NADPH => 5-Amino-6-(5-phosphoribitylamino)uracil + NADP+  (cytoplasm)
   Genes: HMPREF1003_RS01760
   MetaNetX MNXR745

10. GTP diphosphokinase (GTPDPK), EC 2.7.6.5
   ATP + GTP => AMP + Guanosine 3-diphosphate 5-triphosphate + H+  (cytoplasm)
   Genes: HMPREF1003_RS03310
   MetaNetX MNXR69192